Reactions with no subsystem in Yarrowia lipolytica CLIB122 (part 2 of 4)
Subsystem of iNP636_Coleaginosus_ATCC20509 (nhungpham1707/Cutaneo_GEM), a genome-scale metabolic model of Yarrowia lipolytica CLIB122. It holds 831 reactions and 1 gene.

- D-fructose 1-phosphate <=> D-glyceraldehyde + dihydroxyacetone phosphate in the [cytoplasm]. D-fructose 1-phosphate D-glyceraldehyde-3-phosphate-lyase, no gene assigned.
- D-fructose 1,6-bisphosphate <=> glyceraldehyde 3-phosphate + dihydroxyacetone phosphate in the [cytoplasm]. fructose-bisphosphate aldolase, no gene assigned.
- dihydroxyacetone phosphate + NADH + H+ => NAD + glycerol 3-phosphate in the [cytoplasm]. glycerol-3-phosphate dehydrogenase (NAD), no gene assigned.
- dihydroxyacetone phosphate => methylglyoxal + phosphate in the [cytoplasm]. methylglyoxal synthase, no gene assigned.
- methylglyoxal + NADPH + H+ => (S)-lactaldehyde + NADP(+) in the [cytoplasm]. L-lactaldehyde:NADP+ 1-oxidoreductase, no gene assigned.
- (S)-lactaldehyde + NAD + H2O => (S)-lactate + NADH + 2 H+ in the [cytoplasm]. lactaldehyde dehydrogenase, no gene assigned.
- (R)-mevalonate + CoA + 2 NADP(+) <=> 3-hydroxy-3-methylglutaryl-CoA + 2 NADPH + 2 H+ in the [cytoplasm]. hydroxymethylglutaryl CoA reductase, no gene assigned.
- isocitrate(3-) + NADP(+) => 2-oxoglutarate + CO2 + NADPH in the [cytoplasm]. isocitrate dehydrogenase (NADP), no gene assigned.
- 2-oxoglutarate + L-glutamine + NADH + H+ => 2 L-glutamate + NAD in the [cytoplasm]. glutamate synthase (NADH2), no gene assigned.
- L-glutamate + H+ => CO2 + gamma-aminobutyrate in the [cytoplasm]. glutamate decarboxylase, no gene assigned.
- L-glutamate + NAD + H2O => 2-oxoglutarate + ammonium + NADH + H+ in the [cytoplasm]. glutamate dehydrogenase (NAD), no gene assigned.
- 2-oxoglutarate + L-isoleucine <=> (S)-3-methyl-2-oxopentanoate + L-glutamate in the [cytoplasm]. isoleucine transaminase, no gene assigned.
- (S)-3-methyl-2-oxopentanoate + H+ => 2-methylbutanal + CO2 in the [cytoplasm]. 3-methyl-2-oxopentanoate decarboxylase, no gene assigned.
- 2-methylbutanal + NADH + H+ => 2-methylbutanol + NAD + H2O in the [cytoplasm]. aldehyde dehydrogenase (2-methylbutanol, NAD), no gene assigned.
- 2-methylbutanal + NADPH + H+ => 2-methylbutanol + NADP(+) in the [cytoplasm]. aldehyde dehydrogenase (2-methylbutanol, NADP), no gene assigned.
- L-allothreonine + NADP(+) <=> L-2-amino-3-oxobutanoate + NADPH + H+ in the [cytoplasm]. L-allo-threonine dehydrogenase, no gene assigned.
- CoA + L-2-amino-3-oxobutanoate => acetyl-CoA + L-glycine in the [cytoplasm]. glycine C-acetyltransferase, no gene assigned.
- acetyl-CoA + glyoxylate + H2O => (S)-malate + CoA + H+ in the [cytoplasm]. malate synthase, no gene assigned.
- fumarate + H2O <=> (S)-malate in the [cytoplasm]. fumarase, no gene assigned.
- acetyl-CoA + alpha-D-glucosamine 6-phosphate <=> CoA + N-acetyl-D-glucosamine 6-phosphate + H+ in the [cytoplasm]. N-acetylglucosamine-6-phosphate synthase, no gene assigned.
- acetyl-CoA + protein with N-terminal(Met-Glu) <=> CoA + acetylated protein with terminal(Met-Glu) in the [cytoplasm]. NatC acetylation, no gene assigned.
- acetyl-CoA + protein with N-terminal(Met-Ile) <=> CoA + acetylated protein with terminal(Met-Ile) in the [cytoplasm]. NatC acetylation, no gene assigned.
- acetyl-CoA + protein with N-terminal(Met-Leu) <=> CoA + acetylated protein with terminal(Met-Leu) in the [cytoplasm]. NatC acetylation, no gene assigned.
- acetyl-CoA + protein with N-terminal(Met-Trp) <=> CoA + acetylated protein with terminal(Met-Trp) in the [cytoplasm]. NatC acetylation, no gene assigned.
- acetyl-CoA + protein with N-terminal(Met-Phe) <=> CoA + acetylated protein with terminal(Met-Phe) in the [cytoplasm]. NatC acetylation, no gene assigned.
- acetyl-CoA + L-serine => CoA + O-acetyl-L-serine in the [cytoplasm]. serine O-acetyltransferase, no gene assigned.
- acetyl-CoA + spermidine => CoA + N(1)-acetylspermidine + H+ in the [cytoplasm]. spermidine acetyltransferase, no gene assigned.
- 5-phosphoribosylamine + ATP + L-glycine <=> ADP + 5-phospho-ribosyl-glycineamide + phosphate + H+ in the [cytoplasm]. phosphoribosylglycinamidine synthetase, no gene assigned.
- D-xylulose 5-phosphate + L-glycine + L-cysteine + O-acetyl-L-homoserine + H+ => 4-methyl-5-(2-phosphonooxyethyl)thiazole + acetate + ammonium + CO2 + gamma-aminobutyrate + pyruvate + 3 H2O in the [cytoplasm]. thiazole phosphate synthesis (xylulose 5-phosphate), no gene assigned.
- pyruvate + H+ => acetaldehyde + CO2 in the [cytoplasm]. pyruvate decarboxylase, no gene assigned.
- 2 acetaldehyde => (R)-acetoin in the [cytoplasm]. acetaldehyde condensation, no gene assigned.
- acetaldehyde + NADH + H+ <=> ethanol + NAD + H2O in the [cytoplasm]. alcohol dehydrogenase (ethanol), no gene assigned.
- acetaldehyde + pyruvate + H+ => (R)-acetoin + CO2 in the [cytoplasm]. pyruvate decarboxylase (acetoin-forming), no gene assigned.
- L-2-amino-3-oxobutanoate + H+ => aminoacetone + CO2 in the [cytoplasm]. L-2-amino-3-oxobutanoate decarboxylation (spontaneous), no gene assigned.
- aminoacetone + oxygen + H2O => ammonium + hydrogen peroxide + methylglyoxal in the [cytoplasm]. Aminoacetone:oxygen oxidoreductase(deaminating)(flavin-containing), no gene assigned.
- L-serine + NADP(+) <=> L-alpha-formylglycine + NADPH + H+ in the [cytoplasm]. L-serine dehydrogenase, no gene assigned.
- 5,10-methylenetetrahydrofolate(2-) + NADP(+) <=> 5,10-methenyl-THF + NADPH + H+ in the [cytoplasm]. methylenetetrahydrofolate dehydrogenase (NADP), no gene assigned.
- NADP(+) + H2O => NAD + phosphate in the [cytoplasm]. NADP phosphatase, no gene assigned.
- NADP(+) + precorrin-2 => NADPH + sirohydrochlorin + H+ in the [cytoplasm]. sirohydrochlorin dehydrogenase, no gene assigned.
- iron(2+) + sirohydrochlorin => siroheme + 3 H+ in the [cytoplasm]. sirohydrochlorin ferrochetalase, no gene assigned.
- NADP(+) + succinic semialdehyde + H2O => NADPH + succinate + 2 H+ in the [cytoplasm]. succinate-semialdehyde dehydrogenase (NADP), no gene assigned.
- hydrogen sulfide + 3 NADP(+) + 3 H2O <=> 3 NADPH + sulphite + 5 H+ in the [cytoplasm]. sulfite reductase (NADPH2), no gene assigned.
- ammonium + ATP + L-glutamate => ADP + L-glutamine + phosphate + H+ in the [cytoplasm]. glutamine synthetase, no gene assigned.
- chorismate(2-) + L-glutamine => anthranilate + L-glutamate + pyruvate + H+ in the [cytoplasm]. anthranilate synthase, no gene assigned.
- PRPP + anthranilate => pyrophosphate + N-(5-phospho-beta-D-ribosyl)anthranilate in the [cytoplasm]. anthranilate phosphoribosyltransferase, no gene assigned.
- N-(5-phospho-beta-D-ribosyl)anthranilate => 1-(2-carboxyphenylamino)-1-deoxy-D-ribulose 5-phosphate in the [cytoplasm]. phosphoribosylanthranilate isomerase, no gene assigned.
- 1-(2-carboxyphenylamino)-1-deoxy-D-ribulose 5-phosphate + H+ => 1-C-(indol-3-yl)glycerol 3-phosphate + CO2 + H2O in the [cytoplasm]. indole-3-glycerol-phosphate synthase, no gene assigned.
- 1-C-(indol-3-yl)glycerol 3-phosphate + L-serine => glyceraldehyde 3-phosphate + L-tryptophan + H2O in the [cytoplasm]. tryptophan synthase (indoleglycerol phosphate), no gene assigned.
- glyceraldehyde 3-phosphate + NAD + phosphate <=> 1,3-bisphospho-D-glycerate + NADH + H+ in the [cytoplasm]. glyceraldehyde-3-phosphate dehydrogenase, no gene assigned.
- 1,3-bisphospho-D-glycerate <=> 2,3-bisphospho-D-glyceric acid + H+ in the [cytoplasm]. diphosphoglyceromutase, no gene assigned.
- 1,3-bisphospho-D-glycerate + ADP <=> 3-phosphoglycerate + ATP in the [cytoplasm]. phosphoglycerate kinase, no gene assigned.
- 3-phosphoglycerate <=> 2-phospho-D-glyceric acid in the [cytoplasm]. phosphoglycerate mutase, no gene assigned.
- 2-phospho-D-glyceric acid <=> phosphoenolpyruvate + H2O in the [cytoplasm]. enolase, no gene assigned.
- 3-phosphoshikimic acid + phosphoenolpyruvate => 5-O-(1-carboxyvinyl)-3-phosphoshikimic acid + phosphate in the [cytoplasm]. 3-phosphoshikimate 1-carboxyvinyltransferase, no gene assigned.
- 5-O-(1-carboxyvinyl)-3-phosphoshikimic acid => chorismate(2-) + phosphate in the [cytoplasm]. chorismate synthase, no gene assigned.
- chorismate(2-) => prephenate(2-) in the [cytoplasm]. chorismate mutase, no gene assigned.
- prephenate(2-) + H+ => CO2 + keto-phenylpyruvate + H2O in the [cytoplasm]. prephenate dehydratase, no gene assigned.
- 2-oxoglutarate + L-phenylalanine <=> keto-phenylpyruvate + L-glutamate in the [cytoplasm]. phenylalanine transaminase, no gene assigned.
- keto-phenylpyruvate + H+ => CO2 + phenylacetaldehyde in the [cytoplasm]. phenylpyruvate decarboxylase, no gene assigned.
- NADH + phenylacetaldehyde + H+ => 2-phenylethanol + NAD + H2O in the [cytoplasm]. aldehyde dehydrogenase (2-phenylethanol, NAD), no gene assigned.
- NADPH + phenylacetaldehyde + H+ => 2-phenylethanol + NADP(+) + H2O in the [cytoplasm]. aldehyde dehydrogenase (2-phenylethanol, NADP), no gene assigned.
- NAD + phenylacetaldehyde + H2O => NADH + phenylacetic acid + H+ in the [cytoplasm]. aldehyde dehydrogenase (phenylacetaldehyde, NAD), no gene assigned.
- 3-(imidazol-4-yl)-2-oxopropyl dihydrogen phosphate + L-glutamate => 2-oxoglutarate + L-histidinol phosphate in the [cytoplasm]. histidinol-phosphate transaminase, no gene assigned.
- 2-oxoglutarate + erythro-4-hydroxy-L-glutamic acid => 4-hydroxy-2-oxoglutarate(2-) + L-glutamate in the [cytoplasm]. L-erythro-4-hydroxyglutamate:2-oxoglutarate aminotransferase, no gene assigned.
- 2-oxoglutarate + L-leucine <=> 4-methyl-2-oxopentanoate + L-glutamate in the [cytoplasm]. leucine transaminase, no gene assigned.
- 4-methyl-2-oxopentanoate + H+ => 3-methylbutanal + CO2 in the [cytoplasm]. 4-methyl-2-oxopentanoate decarboxylase, no gene assigned.
- 3-methylbutanal + NADH + H+ => isoamylol + NAD + H2O in the [cytoplasm]. aldehyde dehydrogenase (isoamyl alcohol, NAD), no gene assigned.
- 3-methylbutanal + NADPH + H+ => isoamylol + NADP(+) + H2O in the [cytoplasm]. aldehyde dehydrogenase (isoamyl alcohol, NADP), no gene assigned.
- 3-phospho-hydroxypyruvate + L-glutamate => 2-oxoglutarate + 3-phospho-serine in the [cytoplasm]. phosphoserine transaminase, no gene assigned.
- 2-oxoglutarate + ornithine => L-glutamate + L-glutamic 5-semialdehyde in the [cytoplasm]. ornithine transaminase, no gene assigned.
- 2-oxoglutarate + L-tryptophan <=> indole-3-pyruvate + L-glutamate in the [cytoplasm]. tryptophan transaminase, no gene assigned.
- indole-3-pyruvate + H+ <=> CO2 + indol-3-ylacetaldehyde in the [cytoplasm]. indole-3-pyruvate decarboxylase, no gene assigned.
- indol-3-ylacetaldehyde + NADH + H+ => NAD + tryptophol + H2O in the [cytoplasm]. aldehyde dehydrogenase (tryptophol, NAD), no gene assigned.
- 3-(4-hydroxyphenyl)pyruvate + L-glutamate => 2-oxoglutarate + L-tyrosine in the [cytoplasm]. tyrosine transaminase, no gene assigned.
- 2-oxoglutarate + oxygen + taurine => aminoacetaldehyde + CO2 + succinate + sulphite + H+ in the [cytoplasm]. taurine dioxygenase, no gene assigned.
- 2-oxoglutarate + L-valine <=> 3-methyl-2-oxobutanoate + L-glutamate in the [cytoplasm]. valine transaminase, no gene assigned.
- 3-methyl-2-oxobutanoate + H+ => CO2 + isobutyraldehyde in the [cytoplasm]. 3-methyl-2-oxobutanoate decarboxylase, no gene assigned.
- isobutyraldehyde + NADH + H+ => isobutanol + NAD + H2O in the [cytoplasm]. aldehyde dehydrogenase (isobutyl alcohol, NAD), no gene assigned.
- isobutyraldehyde + NADPH + H+ => isobutanol + NADP(+) + H2O in the [cytoplasm]. aldehyde dehydrogenase (isobutyl alcohol, NADP), no gene assigned.
- L-histidinol phosphate + H2O => L-histidinol + phosphate in the [cytoplasm]. histidinol-phosphatase, no gene assigned.
- L-histidinol + 2 NAD + H2O => L-histidine + 2 NADH + 3 H+ in the [cytoplasm]. histidinol dehydrogenase, no gene assigned.
- L-histidine + S-adenosyl-L-methionine => N(pros)-methyl-L-histidine + S-adenosyl-L-homocysteine + H+ in the [cytoplasm]. hnRNP arginine N-methyltransferase, no gene assigned.
- NAD + prephenate(2-) => 3-(4-hydroxyphenyl)pyruvate + CO2 + NADH in the [cytoplasm]. prephenate dehydrogenase, no gene assigned.
- chorismate(2-) => 4-hydroxybenzoate + pyruvate in the [cytoplasm]. chorismate pyruvate lyase, no gene assigned.
- ADP + phosphoenolpyruvate + H+ => ATP + pyruvate in the [cytoplasm]. pyruvate kinase, no gene assigned.
- dihydroxyacetone phosphate <=> glyceraldehyde 3-phosphate in the [cytoplasm]. triose-phosphate isomerase, no gene assigned.
- L-tryptophan + oxygen => N-formyl-L-kynurenine in the [cytoplasm]. L-tryptophan:oxygen 2,3-oxidoreductase (decyclizing), no gene assigned.
- N-formyl-L-kynurenine + H2O => formate + L-kynurenine + H+ in the [cytoplasm]. N-formyl-L-kynurenine amidohydrolase, no gene assigned.
- L-kynurenine + H2O => anthranilate + L-alanine + H+ in the [cytoplasm]. kynureninase, no gene assigned.
- L-alanine + pimeloyl-CoA <=> 8-amino-7-oxononanoate + CO2 + CoA + 4 H+ in the [cytoplasm]. 8-amino-7-oxononanoate synthase, no gene assigned.
- glyoxylate + L-alanine => L-glycine + pyruvate in the [cytoplasm]. alanine glyoxylate aminotransferase, no gene assigned.
- glutathione + L-alanine => L-cysteinylglycine + L-gamma-glutamyl-L-alanine in the [cytoplasm]. g-glutamyltransferase, no gene assigned.
- L-kynurenine + NADPH + oxygen + H+ => 3-hydroxy-L-kynurenine + NADP(+) + H2O in the [cytoplasm]. kynurenine 3-monooxygenase, no gene assigned.
- 3-hydroxy-L-kynurenine + H2O => 3-hydroxyanthranilate + L-alanine in the [cytoplasm]. 3-hydroxy-L-kynurenine hydrolase, no gene assigned.
- 3-hydroxyanthranilate + oxygen => 2-amino-3-(3-oxoprop-1-enyl)but-2-enedioate + H+ in the [cytoplasm]. 3-hydroxyanthranilate 3,4-dioxygenase, no gene assigned.
- 2-amino-3-(3-oxoprop-1-enyl)but-2-enedioate => quinolinate(2-) + H+ + H2O in the [cytoplasm]. quinolinate synthase, no gene assigned.
- PRPP + quinolinate(2-) + 2 H+ => CO2 + pyrophosphate + nicotinic acid D-ribonucleotide in the [cytoplasm]. nicotinate-nucleotide diphosphorylase (carboxylating), no gene assigned.
- ATP + L-aspartate + L-glutamine + H2O => AMP + pyrophosphate + L-asparagine + L-glutamate + H+ in the [cytoplasm]. asparagine synthase (glutamine-hydrolysing), no gene assigned.
- 2 ATP + bicarbonate + L-glutamine + H2O => 2 ADP + carbamoyl phosphate + L-glutamate + phosphate + 2 H+ in the [cytoplasm]. carbamoyl-phosphate synthase (glutamine-hydrolysing), no gene assigned.
- carbamoyl phosphate + L-aspartate => N-carbamoyl-L-aspartate + phosphate + H+ in the [cytoplasm]. aspartate carbamoyltransferase, no gene assigned.
- (S)-dihydroorotate + H2O <=> N-carbamoyl-L-aspartate + H+ in the [cytoplasm]. dihydroorotase, no gene assigned.
- carbamoyl phosphate + ornithine => L-citrulline + phosphate + H+ in the [cytoplasm]. ornithine carbamoyltransferase, no gene assigned.
- ATP + L-aspartate + L-citrulline <=> (N(omega)-L-arginino)succinic acid + AMP + pyrophosphate + H+ in the [cytoplasm]. argininosuccinate synthase, no gene assigned.
- (N(omega)-L-arginino)succinic acid <=> fumarate + L-arginine in the [cytoplasm]. argininosuccinate lyase, no gene assigned.
- L-arginine + H2O => ornithine + urea in the [cytoplasm]. arginase, no gene assigned.
- ornithine + H+ => CO2 + putrescine in the [cytoplasm]. ornithine decarboxylase, no gene assigned.
- ATP + bicarbonate + urea <=> ADP + phosphate + urea-1-carboxylic acid + H+ in the [cytoplasm]. urea carboxylase, no gene assigned.
- urea-1-carboxylic acid + 3 H+ + H2O => 2 ammonium + 2 CO2 in the [cytoplasm]. allophanate hydrolase, no gene assigned.
- (S)-dihydroorotate + fumarate => orotate + succinate in the [cytoplasm]. Fumarate dependent DHORD, no gene assigned.
- pyrophosphate + orotidine 5'-(dihydrogen phosphate) <=> PRPP + orotate in the [cytoplasm]. orotate phosphoribosyltransferase, no gene assigned.
- PRPP + ATP => 5-phosphoribosyl-ATP + pyrophosphate in the [cytoplasm]. ATP phosphoribosyltransferase, no gene assigned.
- 5-phosphoribosyl-ATP + H2O => 1-(5-phosphoribosyl)-5'-AMP + pyrophosphate + H+ in the [cytoplasm]. phosphoribosyl-ATP pyrophosphatase, no gene assigned.
- 1-(5-phosphoribosyl)-5'-AMP + H2O => 1-(5-phospho-D-ribosyl)-5-[(5-phospho-D-ribosylamino)methylideneamino]imidazole-4-carboxamide in the [cytoplasm]. phosphoribosyl-AMP cyclohydrolase, no gene assigned.
- 1-(5-phospho-D-ribosyl)-5-[(5-phospho-D-ribosylamino)methylideneamino]imidazole-4-carboxamide => 5-[(5-phospho-1-deoxy-D-ribulos-1-ylamino)methylideneamino]-1-(5-phospho-D-ribosyl)imidazole-4-carboxamide in the [cytoplasm]. 1-(5-phosphoribosyl)-5-[(5-phosphoribosylamino)methylideneamino)imidazole-4-carboxamide isomerase, no gene assigned.
- 5-[(5-phospho-1-deoxy-D-ribulos-1-ylamino)methylideneamino]-1-(5-phospho-D-ribosyl)imidazole-4-carboxamide + L-glutamine => AICAR + D-erythro-1-(imidazol-4-yl)glycerol 3-phosphate + L-glutamate + H+ in the [cytoplasm]. Imidazole-glycerol-3-phosphate synthase, no gene assigned.
- D-erythro-1-(imidazol-4-yl)glycerol 3-phosphate => 3-(imidazol-4-yl)-2-oxopropyl dihydrogen phosphate + H2O in the [cytoplasm]. imidazoleglycerol-phosphate dehydratase, no gene assigned.
- PRPP + L-glutamine + H2O => 5-phosphoribosylamine + pyrophosphate + L-glutamate in the [cytoplasm]. phosphoribosylpyrophosphate amidotransferase, no gene assigned.
- PRPP + guanine <=> pyrophosphate + GMP in the [cytoplasm]. guanine phosphoribosyltransferase, no gene assigned.
- GMP + H2O => guanosine + phosphate in the [cytoplasm]. 5'-nucleotidase (GMP), no gene assigned.
- guanosine + H2O => D-ribose + guanine in the [cytoplasm]. gnnuc, no gene assigned.
- ATP + guanosine => ADP + GMP + H+ in the [cytoplasm]. guanosine kinase, no gene assigned.
- ATP + GMP <=> ADP + GDP in the [cytoplasm]. guanylate kinase, no gene assigned.
- dATP + GMP <=> dADP + GDP in the [cytoplasm]. guanylate kinase (GMP:dATP), no gene assigned.
- ATP + dAMP <=> ADP + dADP in the [cytoplasm]. deoxyadenylate kinase, no gene assigned.
- ATP + dADP <=> ADP + dATP in the [cytoplasm]. nucleoside diphosphate kinase, no gene assigned.
- ADP + TRX1 <=> dADP + YLR043C disulphide + H2O in the [cytoplasm]. ribonucleotide reductase, no gene assigned.
- NADPH + YLR043C disulphide + H+ => NADP(+) + TRX1 in the [cytoplasm]. thioredoxin reductase (NADPH), no gene assigned.
- hydrogen peroxide + TRX1 => YLR043C disulphide + 2 H2O in the [cytoplasm]. hydrogen peroxide reductase (thioredoxin), no gene assigned.
- CDP + TRX1 <=> dCDP + YLR043C disulphide + H2O in the [cytoplasm]. ribonucleotide reductase, no gene assigned.
- ATP + dCMP <=> ADP + dCDP in the [cytoplasm]. cytidylate kinase (dCMP), no gene assigned.
- ATP + dCDP <=> ADP + dCTP in the [cytoplasm]. nucleoside diphosphate kinase, no gene assigned.
- dCTP + H+ + H2O => ammonium + dUTP in the [cytoplasm]. dCTP deaminase, no gene assigned.
- GDP + TRX1 <=> dGDP + YLR043C disulphide + H2O in the [cytoplasm]. ribonucleotide reductase, no gene assigned.
- ATP + dGMP <=> ADP + dGDP in the [cytoplasm]. deoxyguanylate kinase (dGMP:ATP), no gene assigned.
- dGDP + H2O => dGMP + phosphate + H+ in the [cytoplasm]. nucleoside-diphosphatase (dGDP), no gene assigned.
- dGMP + H2O => 2'-deoxyguanosine + phosphate in the [cytoplasm]. 5'-nucleotidase (dGMP), no gene assigned.
- 3.372 ATP + 0.203 dAMP + 0.297 dCMP + 0.297 dGMP + 0.203 dTMP + 3.372 H2O => 3.372 ADP + 3.372 phosphate + 3.372 H+ + DNA in the [cytoplasm]. DNA_synthesis, no gene assigned.
- ATP + dGDP <=> ADP + dGTP in the [cytoplasm]. nucleoside diphosphate kinase, no gene assigned.
- dGTP + H2O => dGDP + phosphate + H+ in the [cytoplasm]. nucleoside-triphosphatase (dGTP), no gene assigned.
- TRX1 + TDP <=> dTDP + YLR043C disulphide + H2O in the [cytoplasm]. ribonucleotide reductase, no gene assigned.
- ATP + dTMP <=> ADP + dTDP in the [cytoplasm]. dTMP kinase, no gene assigned.
- ATP + dTDP <=> ADP + dTTP in the [cytoplasm]. nucleoside diphosphate kinase, no gene assigned.
- 3'-phospho-5'-adenylyl sulfate + TRX1 => adenosine 3',5'-bismonophosphate + sulphite + YLR043C disulphide + 2 H+ in the [cytoplasm]. phosphoadenylyl-sulfate reductase (thioredoxin), no gene assigned.
- adenosine 3',5'-bismonophosphate + H2O => AMP + phosphate in the [cytoplasm]. 3',5'-bisphosphate nucleotidase, no gene assigned.
- ATP + TRX1 => dATP + YLR043C disulphide + H2O in the [cytoplasm]. ribonucleoside-triphosphate reductase (ATP), no gene assigned.
- CTP + TRX1 => dCTP + YLR043C disulphide + H2O in the [cytoplasm]. ribonucleoside-triphosphate reductase (CTP), no gene assigned.
- GTP + TRX1 => dGTP + YLR043C disulphide + H2O in the [cytoplasm]. ribonucleoside-triphosphate reductase (GTP), no gene assigned.
- UTP + TRX1 => dUTP + YLR043C disulphide + H2O in the [cytoplasm]. ribonucleoside-triphosphate reductase (UTP), no gene assigned.
- 0.262 AMP + 2.4 ATP + 0.2 CMP + 0.322 GMP + 0.216 UMP + 2.4 H2O => 2.4 ADP + 2.4 phosphate + 2.4 H+ + RNA in the [cytoplasm]. RNA_synthesis, no gene assigned.
- PRPP + uracil <=> pyrophosphate + UMP in the [cytoplasm]. uracil phosphoribosyltransferase, no gene assigned.
- UMP + H2O <=> phosphate + uridine in the [cytoplasm]. 5'-nucleotidase (UMP), no gene assigned.
- phosphate + uridine <=> alpha-D-ribose 1-phosphate + uracil in the [cytoplasm]. pyrimidine-nucleoside phosphorylase (uracil), no gene assigned.
- inosine + phosphate <=> alpha-D-ribose 1-phosphate + hypoxanthine in the [cytoplasm]. purine-nucleoside phosphorylase (inosine), no gene assigned.
- ribose-5-phosphate + uracil <=> pseudouridine 5'-phosphate + H2O in the [cytoplasm]. yUMP synthetase, no gene assigned.
- ATP + uridine => ADP + UMP + H+ in the [cytoplasm]. uridine kinase (ATP:uridine), no gene assigned.
- GTP + uridine => GDP + UMP + H+ in the [cytoplasm]. uridine kinase (GTP:uridine), no gene assigned.
- ATP + L-glutamine + UTP + H2O => ADP + CTP + L-glutamate + phosphate + 2 H+ in the [cytoplasm]. CTP synthase (glutamine), no gene assigned.
- ATP + CDP <=> ADP + CTP in the [cytoplasm]. nucleoside diphosphate kinase, no gene assigned.
- L-glutamine + H2O => ammonium + L-glutamate in the [cytoplasm]. glutaminase, no gene assigned.
- D-fructose 6-phosphate + L-glutamine => alpha-D-glucosamine 6-phosphate + L-glutamate in the [cytoplasm]. glutamine-fructose-6-phosphate transaminase, no gene assigned.
- alpha-D-glucosamine 6-phosphate + H2O => ammonium + D-fructose 6-phosphate in the [cytoplasm]. glucosamine-6-phosphate deaminase, no gene assigned.
- ATP + D-fructose 6-phosphate <=> ADP + beta-D-fructose 2,6-bisphosphate + H+ in the [cytoplasm]. 6-phosphofructo-2-kinase, no gene assigned.
- beta-D-fructose 2,6-bisphosphate + H2O => D-fructose 6-phosphate + phosphate in the [cytoplasm]. fructose-2,6-bisphosphate 2-phosphatase, no gene assigned.
- D-glucose 6-phosphate <=> D-fructose 6-phosphate in the [cytoplasm]. glucose-6-phosphate isomerase, no gene assigned.
- D-mannose 6-phosphate <=> D-fructose 6-phosphate in the [cytoplasm]. mannose-6-phosphate isomerase, no gene assigned.
- ATP + D-fructose 6-phosphate => ADP + D-fructose 1,6-bisphosphate + H+ in the [cytoplasm]. phosphofructokinase, no gene assigned.
- D-fructose 1,6-bisphosphate + H2O => D-fructose 6-phosphate + phosphate in the [cytoplasm]. fructose-bisphosphatase, no gene assigned.
- dihydroxyacetone phosphate + iminoaspartic acid => phosphate + quinolinate(2-) + 2 H2O in the [cytoplasm]. quinolinate synthase, no gene assigned.
- D-glyceraldehyde + NADPH + H+ => glycerol + NADP(+) + H2O in the [cytoplasm]. alcohol dehydrogenase (glycerol, NADP), no gene assigned.
- ATP + glycerol => ADP + glycerol 3-phosphate + H+ in the [cytoplasm]. glycerol kinase, no gene assigned.
- ATP + shikimate => 3-phosphoshikimic acid + ADP + H+ in the [cytoplasm]. shikimate kinase, no gene assigned.
- L-homocysteine + S-adenosyl-L-methionine => L-methionine + S-adenosyl-L-homocysteine + H+ in the [cytoplasm]. homocysteine S-methyltransferase, no gene assigned.
- methanethiol + O-acetyl-L-homoserine => acetate + L-methionine + H+ in the [cytoplasm]. O-acetylhomoserine (thiol)-lyase, no gene assigned.
- hydrogen sulfide + O-acetyl-L-homoserine => acetate + L-homocysteine + H+ in the [cytoplasm]. O-acetylhomoserine (thiol)-lyase, no gene assigned.
- L-gamma-glutamyl phosphate + NADH + H+ => L-glutamic 5-semialdehyde + NAD + phosphate in the [cytoplasm]. glutamate-5-semialdehyde dehydrogenase, no gene assigned.
- 2 glutathione + hydrogen peroxide <=> glutathione disulfide + 2 H2O in the [cytoplasm]. glutathione peridoxase, no gene assigned.
- glutathione disulfide + NADPH + H+ => 2 glutathione + NADP(+) in the [cytoplasm]. glutathione oxidoreductase, no gene assigned.
- IMP + NAD + H2O <=> xanthosine-5-phosphate + NADH + H+ in the [cytoplasm]. IMP dehydrogenase, no gene assigned.
- adenosine + ATP => ADP + AMP + H+ in the [cytoplasm]. adenosine kinase, no gene assigned.
- 5,10-methylenetetrahydrofolate(2-) + NAD => 5,10-methenyl-THF + NADH in the [cytoplasm]. methylenetetrahydrofolate dehydrogenase (NAD), no gene assigned.
- 5,10-methylenetetrahydrofolate(2-) + dUMP => dihydrofolic acid + dTMP in the [cytoplasm]. thymidylate synthase, no gene assigned.
- dihydrofolic acid + NADPH + H+ => THF + NADP(+) in the [cytoplasm]. dihydrofolate reductase, no gene assigned.
- dTMP + H2O => phosphate + thymidine in the [cytoplasm]. 5'-nucleotidase (dTMP), no gene assigned.
- ATP + thymidine => ADP + dTMP + H+ in the [cytoplasm]. thymidine kinase (ATP:thymidine), no gene assigned.
- phosphoribosyl-formamido-carboxamide <=> IMP + H2O in the [cytoplasm]. inosine monophosphate cyclohydrolase, no gene assigned.
- IMP + H2O <=> inosine + phosphate in the [cytoplasm]. 5'-nucleotidase (IMP), encoded by YALI0E11913g.
- ATP + inosine => ADP + IMP + H+ in the [cytoplasm]. insosine kinase, no gene assigned.
- 3',5'-cyclic IMP + H2O => IMP + H+ in the [cytoplasm]. 3',5'-cyclic-nucleotide phosphodiesterase, no gene assigned.
- 3',5'-cyclic GMP + H2O => GMP + H+ in the [cytoplasm]. 3',5'-cyclic-nucleotide phosphodiesterase, no gene assigned.
- 3',5'-cyclic CMP + H2O => CMP + H+ in the [cytoplasm]. 3',5'-cyclic-nucleotide phosphodiesterase, no gene assigned.
- 3-(4-hydroxyphenyl)pyruvate + NADH + H+ => 3-(4-hydroxyphenyl)lactate + NAD in the [mitochondrion]. 3-(4-hydroxyphenyl-)lactate formation, no gene assigned.
- 3-(4-hydroxyphenyl)lactate => trans-4-coumarate + H2O in the [mitochondrion]. 4-hydroxycinnamate formation, no gene assigned.
- ATP + CoA + trans-4-coumarate => 4-coumaroyl-CoA + AMP + pyrophosphate in the [mitochondrion]. coumaroyl-CoA formation, no gene assigned.
- 4-coumaroyl-CoA + CoA + NAD + H2O => 4-hydroxybenzoyl-CoA + acetyl-CoA + NADH + H+ in the [mitochondrion]. 4-hydroxybenzoyl-CoA formation, no gene assigned.
- 4-hydroxybenzoyl-CoA + H2O => 4-hydroxybenzoate + CoA + H+ in the [mitochondrion]. 4-hydroxybenzoate formation, no gene assigned.
- 4-hydroxybenzoate + hexaprenyl diphosphate => 3-hexaprenyl-4-hydroxybenzoic acid + pyrophosphate in the [mitochondrion]. hydroxybenzoate octaprenyltransferase, no gene assigned.
- 3-hexaprenyl-4-hydroxybenzoic acid + 0.5 oxygen => 3-hexaprenyl-4,5-dihydroxybenzoic acid in the [cytoplasm]. 3-hexaprenyl-4,5-dihydroxybenzoate hydroxylase, no gene assigned.
- 3-hexaprenyl-4-hydroxy-5-methoxybenzoic acid + H+ => 2-hexaprenyl-6-methoxyphenol + CO2 in the [mitochondrion]. 3-hexaprenyl-4-hydroxy-5-methoxybenzoate decarboxylase, no gene assigned.
- 3-oxodecanoyl-CoA + NADH + H+ <=> (S)-3-hydroxydecanoyl-CoA + NAD in the [peroxisome]. 3-hydroxyacyl-CoA dehydrogenase (3-oxodecanoyl-CoA), no gene assigned.
- (S)-3-hydroxydecanoyl-CoA <=> trans-dec-2-enoyl-CoA + H2O in the [peroxisome]. 3-hydroxyacyl-CoA dehydratase (3-hydroxydecanoyl-CoA), no gene assigned.
- 3-oxolauroyl-CoA + NADH + H+ <=> (S)-3-hydroxylauroyl-CoA + NAD in the [peroxisome]. 3-hydroxyacyl-CoA dehydrogenase (3-oxodecanoyl-CoA), no gene assigned.
- (S)-3-hydroxylauroyl-CoA <=> trans-dodec-2-enoyl-CoA + H2O in the [peroxisome]. 3-hydroxyacyl-CoA dehydratase (3-hydroxydodecanoyl-CoA), no gene assigned.
- 3-oxopalmitoyl-CoA + NADH + H+ <=> (S)-3-hydroxypalmitoyl-CoA + NAD in the [peroxisome]. 3-hydroxyacyl-CoA dehydrogenase (3-oxohexadecanoyl-CoA), no gene assigned.
- (S)-3-hydroxypalmitoyl-CoA <=> hexadec-2-enoyl-CoA + H2O in the [peroxisome]. 3-hydroxyacyl-CoA dehydratase (3-hydroxyhexadecanoyl-CoA), no gene assigned.
- 7 CoA + hexadec-2-enoyl-CoA + 7 NAD + NADPH + 7 oxygen + 7 H2O => 8 acetyl-CoA + 7 hydrogen peroxide + 7 NADH + NADP(+) + 6 H+ in the [peroxisome]. fatty acid oxidation, no gene assigned.
- (R)-carnitine + acetyl-CoA <=> CoA + O-acetylcarnitine in the [peroxisome]. carnitine O-acetyltransferase, no gene assigned.
- acetyl-CoA + oxaloacetate(2-) + H2O => citrate(3-) + CoA + H+ in the [peroxisome]. citrate synthase, no gene assigned.
- acetyl-CoA + glyoxylate + H2O => (S)-malate + CoA + H+ in the [peroxisome]. malate synthase, no gene assigned.
- (S)-malate + NAD <=> NADH + oxaloacetate(2-) + H+ in the [peroxisome]. malate dehydrogenase, no gene assigned.
- 2-oxoglutarate + L-aspartate <=> L-glutamate + oxaloacetate(2-) in the [peroxisome]. aspartate transaminase, no gene assigned.
- 3-(4-hydroxyphenyl)pyruvate + L-glutamate => 2-oxoglutarate + L-tyrosine in the [peroxisome]. tyrosine transaminase, no gene assigned.
- 2-oxoglutarate + erythro-4-hydroxy-L-glutamic acid => 4-hydroxy-2-oxoglutarate(2-) + L-glutamate in the [peroxisome]. L-erythro-4-hydroxyglutamate:2-oxoglutarate aminotransferase, no gene assigned.
- CoA + NAD + oxygen + H2O + butyryl-CoA <=> acetyl-CoA + hydrogen peroxide + NADH + H+ in the [peroxisome]. fatty acid oxidation (butyryl-CoA), no gene assigned.
- isocitrate(3-) + NADP(+) => 2-oxoglutarate + CO2 + NADPH in the [peroxisome]. isocitrate dehydrogenase (NADP+), no gene assigned.
- 7 CoA + hexadec-2-enoyl-CoA + 7 NAD + 6 oxygen + 7 H2O => 8 acetyl-CoA + 6 hydrogen peroxide + 7 NADH + 7 H+ in the [peroxisome]. fatty acid oxidation, no gene assigned.
- ATP + CoA + palmitoleate <=> AMP + pyrophosphate + hexadec-2-enoyl-CoA in the [peroxisome]. fatty-acid--CoA ligase (hexadecenoate), no gene assigned.
- 3-oxooctadecanoyl-CoA + NADH + H+ <=> 3-hydroxyoctadecanoyl-CoA + NAD in the [peroxisome]. 3-hydroxyacyl-CoA dehydrogenase (3-oxooctadecanoyl-CoA), no gene assigned.
- 3-hydroxyoctadecanoyl-CoA <=> trans-octadec-2-enoyl-CoA + H2O in the [peroxisome]. 3-hydroxyacyl-CoA dehydratase (3-hydroxyoctadecanoyl-CoA), no gene assigned.
- 3-oxotetradecanoyl-CoA + NADH + H+ <=> (S)-3-hydroxytetradecanoyl-CoA + NAD in the [peroxisome]. 3-hydroxyacyl-CoA dehydrogenase (3-oxotetradecanoyl-CoA), no gene assigned.
- (S)-3-hydroxytetradecanoyl-CoA <=> trans-tetradec-2-enoyl-CoA + H2O in the [peroxisome]. 3-hydroxyacyl-CoA dehydratase (3-hydroxytetradecanoyl-CoA), no gene assigned.
- (2R,3S)-3-isopropylmalate <=> 2-isopropylmaleic acid + H2O in the [cytoplasm]. 3-isopropylmalate dehydratase, no gene assigned.
- (2R,3S)-3-isopropylmalate + NAD => (2S)-2-isopropyl-3-oxosuccinate(2-) + NADH + H+ in the [cytoplasm]. 3-isopropylmalate dehydrogenase, no gene assigned.